mouse brain-specific GEM (BaloniLab/iMiceBrain): Pentose phosphate pathway
Organism: Mus musculus
31 reactions and 18 genes.

1. Phosphopentomutase (PPM), EC 5.4.2.2, 5.4.2.7
   Alpha-D-Ribose 1-Phosphate <=> Alpha-D-Ribose 5-Phosphate  (cytoplasm)
   Genes: Pgm1 or Pgm2

2. Phosphoribosylpyrophosphate synthetase (PRPPS), EC 2.7.6.1
   ATP + Alpha-D-Ribose 5-Phosphate => H+ + AMP + 5-Phospho-Alpha-D-Ribose 1-Diphosphate  (cytoplasm)
   Genes: Prps1 or Prps2

3. Ribose-5-phosphate isomerase (RPI), EC 5.3.1.6
   Alpha-D-Ribose 5-Phosphate <=> D-Ribulose 5-Phosphate  (cytoplasm)
   Genes: Rpia

4. Ribulose 5-Phosphate 3-Epimerase (RPEc)
   2 D-Ribulose 5-Phosphate <=> 2 D-Xylulose 5-Phosphate  (cytoplasm)
   Genes: Rpe

5. Transketolase (TKT2), EC 2.2.1.1
   D-Xylulose 5-Phosphate + D-Erythrose 4-Phosphate <=> D-Fructose 6-Phosphate + Glyceraldehyde 3-Phosphate  (cytoplasm)
   Genes: Tkt or Tktl2 or Tktl1

6. Transaldolase (TALA), EC 2.2.1.2
   Glyceraldehyde 3-Phosphate + Sedoheptulose 7-Phosphate <=> D-Fructose 6-Phosphate + D-Erythrose 4-Phosphate  (cytoplasm)
   Genes: Taldo1

7. Transketolase (TKT1), EC 2.2.1.1
   Alpha-D-Ribose 5-Phosphate + D-Xylulose 5-Phosphate <=> Glyceraldehyde 3-Phosphate + Sedoheptulose 7-Phosphate  (cytoplasm)
   Genes: Tkt or Tktl2 or Tktl1

8. Ribulose 5-phosphate 3-epimerase (RPE), EC 5.1.3.1
   D-Ribulose 5-Phosphate <=> D-Xylulose 5-Phosphate  (cytoplasm)
   Genes: Rpe

9. Glucose 6 phosphate dehydrogenase  endoplasmic reticulum (G6PDH2er), EC 1.1.1.363, 1.1.1.49
   NADP+ + D-Glucose 6-Phosphate <=> H+ + NADPH + 6-Phospho-D-Glucono-1,5-Lactone  (endoplasmic Reticulum)
   Genes: H6pd or G6pdx

10. 6-phosphogluconolactonase, endoplasmic reticulum (PGLer), EC 3.1.1.31
   H2O + 6-Phospho-D-Glucono-1,5-Lactone => H+ + 6-Phospho-D-Gluconate  (endoplasmic Reticulum)
   Genes: H6pd

11. Phosphogluconate dehydrogenase, endoplasmic reticulum (GNDer), EC 1.1.1.351, 1.1.1.44
   NADP+ + 6-Phospho-D-Gluconate => NADPH + CO2 + D-Ribulose 5-Phosphate  (endoplasmic Reticulum)
   Genes: Pgd

12. D-Ribose-5-phosphate ketol-isomerase Pentose phosphate pathway EC:5.3.1.6 (r0249)
   Alpha-D-Ribose 5-Phosphate <=> D-Ribulose 5-Phosphate  (endoplasmic Reticulum)
   Genes: Rpia

13. Glucose-6-phosphate dehydrogenase, endoplasmic reticulum (G6PDH1er), EC 1.1.1.363, 1.1.1.388
   NAD+ + D-Glucose 6-Phosphate <=> H+ + NADH + 6-Phospho-D-Glucono-1,5-Lactone  (endoplasmic Reticulum)
   Genes: H6pd

14. Glucose 6-phosphate dehydrogenase (G6PDH2r), EC 1.1.1.363, 1.1.1.49
   NADP+ + D-Glucose 6-Phosphate <=> H+ + NADPH + 6-Phospho-D-Glucono-1,5-Lactone  (cytoplasm)
   Genes: G6pdx

15. 6-phosphogluconolactonase (PGL), EC 3.1.1.31
   H2O + 6-Phospho-D-Glucono-1,5-Lactone => H+ + 6-Phospho-D-Gluconate  (cytoplasm)
   Genes: Pgls

16. Phosphogluconate dehydrogenase (GND), EC 1.1.1.351, 1.1.1.44
   NADP+ + 6-Phospho-D-Gluconate => CO2 + NADPH + D-Ribulose 5-Phosphate  (cytoplasm)
   Genes: Pgd

17. Phosphogluconate Dehydrogenase (GNDc)
   3 NADP+ + 3 6-Phospho-D-Gluconate => 3 CO2 + 3 NADPH + 3 D-Ribulose 5-Phosphate  (cytoplasm)
   Genes: Pgd

18. 6-Phosphogluconolactonase (PGLc)
   3 H2O + 3 6-Phospho-D-Glucono-1,5-Lactone => 3 H+ + 3 6-Phospho-D-Gluconate  (cytoplasm)
   Genes: Pgls

19. Deoxyribokinase (DRBK), EC 2.7.1.15
   ATP + 2-Deoxy-D-Ribose => H+ + ADP + 2-Deoxy-D-Ribose 5-Phosphate  (cytoplasm)
   Genes: Rbks

20. Deoxyribose-phosphate aldolase (DRPA), EC 4.1.2.4
   2-Deoxy-D-Ribose 5-Phosphate => Glyceraldehyde 3-Phosphate + Acetaldehyde  (cytoplasm)
   Genes: Dera

21. Phosphopentomutase 2 (deoxyribose) (PPM2), EC 5.4.2.7
   2-Deoxy-D-Ribose 1-Phosphate <=> 2-Deoxy-D-Ribose 5-Phosphate  (cytoplasm)
   Genes: Pgm2

22. UDPglucuronate uridine-monophosphohydrolase (UDPG1P)
   H2O + Uridine-5'-Diphosphate-Glucuronate => 2 H+ + Uridine-5'-Monophosphate + D-Glucuronate 1-Phosphate  (cytoplasm)

23. Glucuronate 1-phosphate phosphatase (GUR1PP)
   H2O + D-Glucuronate 1-Phosphate => Orthophosphate + D-Glucuronate  (cytoplasm)

24. L-gulonate 3-dehydrogenase (GULN3D), EC 1.1.1.45
   NAD+ + L-Gulonate <=> H+ + NADH + 3-Dehydro-L-Gulonate  (cytoplasm)

25. Dehydro-L-gulonate decarboxylase (DGULND), EC 4.1.1.34
   H+ + 3-Dehydro-L-Gulonate <=> CO2 + L-Xylulose  (cytoplasm)

26. Xylulose reductase (XYLUR), EC 1.1.1.10
   H+ + NADPH + L-Xylulose <=> NADP+ + Xylitol  (cytoplasm)
   Genes: Dcxr

27. Xylitol dehydrogenase  D xyulose forming (XYLTD_D), EC 1.1.1.14, 1.1.1.9
   NAD+ + Xylitol <=> H+ + NADH + D-Xylulose  (cytoplasm)

28. Xylulokinase (XYLK), EC 2.7.1.17
   ATP + D-Xylulose => H+ + ADP + D-Xylulose 5-Phosphate  (cytoplasm)
   Genes: Xylb

29. Xylitol:NAD oxidoreductase Pentose and glucuronate interconversions EC:1.1.1.15 (r0784), EC 1.1.1.10, 1.1.1.14
   NAD+ + Xylitol <=> H+ + NADH + L-Xylulose  (cytoplasm)

30. Glucose 6-Phosphate Dehydrogenase (G6PDH2c)
   3 NADP+ + 3 D-Glucose 6-Phosphate => 3 H+ + 3 NADPH + 3 6-Phospho-D-Glucono-1,5-Lactone  (cytoplasm)
   Genes: G6pdx

31. UDP-glucuronate glucuronohydrolase (UDPGNP), EC 2.4.1.17
   H2O + Uridine-5'-Diphosphate-Glucuronate => H+ + Uridine Diphosphate + D-Glucuronate  (cytoplasm)

Genes: Prps1, Prps2, Pgls, Pgm1, Pgm2, Pgd, H6pd, G6pdx, Tkt, Tktl2, Tktl1, Rpia, Dera, Rbks, Dcxr, Rpe, Taldo1, Xylb